One subsystem of Lactobacillus fermentum strain BFE 6620 (Tjmoutinho/Lactobacillus), a genome-scale metabolic model of Limosilactobacillus fermentum: 6 reactions and 1 gene.
The model file names no subsystems; reactions are grouped by the subsystem or pathway that their identifiers have in BiGG, VMH, KEGG or MetaCyc, so a group may be only a fragment of its pathway.

- 4-Coumaroyl-CoA + Pelargonin ⇌ CoA + Pelargonidin 3-O-beta-D-glucoside 5-O-(6-coumaroyl-beta-D-glucoside) in the cytosol. hydroxycinnamoyl-CoA:anthocyanidin 3,5-diglucoside 5-O-glucoside-6'''-O-hydroxycinnamoyltransferase (EC 2.3.1.153), encoded by 1613_._137_._peg_._731.
- Caffeoyl-CoA + Cyanin ⇌ CoA + Cyanidin 3-glucoside 5-caffeoylglucoside in the cytosol. hydroxycinnamoyl-CoA:anthocyanidin 3,5-diglucoside 5-O-glucoside-6'''-O-hydroxycinnamoyltransferase (EC 2.3.1.153), encoded by 1613_._137_._peg_._731.
- Caffeoyl-CoA + Delphin ⇌ CoA + Delphinidin 3-glucoside 5-caffoyl-glucoside in the cytosol. hydroxycinnamoyl-CoA:anthocyanidin 3,5-diglucoside 5-O-glucoside-6'''-O-hydroxycinnamoyltransferase (EC 2.3.1.153), encoded by 1613_._137_._peg_._731.
- 4-Coumaroyl-CoA + Delphin ⇌ CoA + Delphinidin 3-O-beta-D-glucoside 5-O-(6-coumaroyl-beta-D-glucoside) in the cytosol. hydroxycinnamoyl-CoA:anthocyanidin 3,5-diglucoside 5-O-glucoside-6'''-O-hydroxycinnamoyltransferase (EC 2.3.1.153), encoded by 1613_._137_._peg_._731.
- Caffeoyl-CoA + Pelargonin ⇌ CoA + Pelargonidin 3-glucoside 5-caffeoylglucoside in the cytosol. hydroxycinnamoyl-CoA:anthocyanidin 3,5-diglucoside 5-O-glucoside-6'''-O-hydroxycinnamoyltransferase (EC 2.3.1.153), encoded by 1613_._137_._peg_._731.
- 4-Coumaroyl-CoA + Cyanin ⇌ CoA + Cyanidin 3-O-beta-D-glucoside 5-O-(6-coumaroyl-beta-D-glucoside) in the cytosol. hydroxycinnamoyl-CoA:anthocyanidin 3,5-diglucoside 5-O-glucoside-6'''-O-hydroxycinnamoyltransferase (EC 2.3.1.153), encoded by 1613_._137_._peg_._731.

Subsystem: Anthocyanin biosynthesis